Glycolysis/gluconeogenesis in Acinetobacter lwoffii CIP 70 31
Subsystem of AGORA2 Acinetobacter lwoffii CIP 70 31, a genome-scale metabolic model of Acinetobacter lwoffii CIP 70 31, version 2.01. It holds 26 reactions and 40 genes.

reaction | equation | compartment | EC | gene rule | PMID
alcohol dehydrogenase (ethanol) | Ethanol + NAD+ <=> Acetaldehyde + H+ + NADH | cytosol | 1.1.1.1, 1.1.1.71 | (F924_RS02370 or F924_RS10535 or PYW33_RS03875 or WP_004281843.1 or F924_RS15830 or WP_004278811.1 or WP_004281959.1 or PYW33_RS15375 or F924_RS07840) or (PYW33_RS15375 or WP_004281959.1 or F924_RS07840 or PYW33_RS03875 or F924_RS10535 or F924_RS02370 or F924_RS15830 or WP_004281843.1 or WP_004278811.1) | -
Aldehyde Dehydrogenase (Acetaldehyde, NAD) | Acetaldehyde + H2O + NAD+ => Acetate + 2 H+ + NADH | cytosol | 1.2.1.3, 1.2.1.5 | WP_005105071.1 or WP_035342445.1 or F924_RS16080 or F924_RS07985 | -
Acetyl Coenzyme A Synthetase | Acetate + ATP + CoA => Acetyl-CoA + AMP + Diphosphate | cytosol | 6.2.1.1 | WP_004281359.1 or F924_RS17105 | -
pyruvate dehydrogenase (dihydrolipoamide) reversible | S-Acetyldihydrolipoamide + CoA <=> Acetyl-CoA + dihydrolipoamide | cytosol | 2.3.1.12 | F924_RS17015 | -
pyruvate dehydrogenase (dihydrolipoamide dehydrogenase) | dihydrolipoamide + NAD+ => H+ + lipoamide + NADH | cytosol | 1.8.1.4 | F924_RS04885 or F924_RS13915 | -
aldehyde dehydrogenase D glyceraldehyde NAD | D-Glyceraldehyde + H2O + NAD+ => D-glycerate + 2 H+ + NADH | cytosol | - | WP_005105071.1 or WP_035342445.1 or F924_RS16080 or F924_RS07985 | -
Enolase | D-Glycerate 2-phosphate <=> H2O + Phosphoenolpyruvate | cytosol | 4.2.1.11 | 1217667.3.2513_3.peg | -
Pyruvate Kinase | ADP + H+ + Phosphoenolpyruvate => ATP + Pyruvate | cytosol | 2.7.1.40 | - | -
L-Lactate Dehydrogenase | L-lactate + NAD+ <=> H+ + NADH + Pyruvate | cytosol | 1.1.1.27 | F924_RS02265 or F924_RS02265 | -
phosphoenolpyruvate synthase | ATP + H2O + Pyruvate => AMP + 2 H+ + Phosphoenolpyruvate + phosphate | cytosol | 2.7.9.2 | F924_RS07725 or ppsA | -
fructose-1-phosphate kinase | ATP + D-Fructose 1-phosphate => ADP + D-Fructose 1,6-bisphosphate + H+ | cytosol | 2.7.1.56 | (F924_RS02255 or WP_004282140.1) and unknown gene | -
Fructose-Bisphosphate Aldolase | D-Fructose 1,6-bisphosphate <=> Dihydroxyacetone phosphate + Glyceraldehyde 3-phosphate | cytosol | 4.1.2.13 | 1217667.3.3061_5.peg | -
Triose-Phosphate Isomerase | Dihydroxyacetone phosphate <=> Glyceraldehyde 3-phosphate | cytosol | 5.3.1.1 | 1217667.3.3359_45.peg | -
Glyceraldehyde-3-Phosphate Dehydrogenase | Glyceraldehyde 3-phosphate + NAD+ + phosphate <=> 3-Phospho-D-glyceroyl phosphate + H+ + NADH | cytosol | 1.2.1.12, 1.2.1.59 | 1217667.3.767_11.peg | -
Acylphosphatase | 3-Phospho-D-glyceroyl phosphate + H2O => 3-Phospho-D-glycerate + H+ + phosphate | cytosol | 3.6.1.7 | F924_RS08295 | -
Phosphoglycerate Kinase | 3-Phospho-D-glycerate + ATP <=> 3-Phospho-D-glyceroyl phosphate + ADP | cytosol | 2.7.2.3 | 1217667.3.3063_30.peg | -
Diphosphoglyceromutase | 3-Phospho-D-glyceroyl phosphate <=> 2,3-bisphosphonato-D-glycerate(5-) + H+ | cytosol | 5.4.2.4 | F924_RS16005 or F924_RS14730 or WP_035342561.1 | -
D-Glyceraldehyde-3-phosphate:NADP+ oxidoreductase(phosphorylating) | Glyceraldehyde 3-phosphate + NADP+ + phosphate <=> 3-Phospho-D-glyceroyl phosphate + H+ + NADPH | cytosol | 1.2.1.13, 1.2.1.59 | 1217667.3.1653_15.peg | -
Phosphoglycerate Mutase | D-Glycerate 2-phosphate <=> 3-Phospho-D-glycerate | cytosol | 5.4.2.1, 5.4.2.11, 5.4.2.12 | 1217667.3.3396_34.peg | -
Fructose-Bisphosphatase | D-Fructose 1,6-bisphosphate + H2O => D-Fructose 6-phosphate + phosphate | cytosol | 3.1.3.11 | 1217667.3.1000_8.peg | -
beta-D-Glucose 6-phosphate ketol-isomerase | beta-D-glucose 6-phosphate <=> D-Fructose 6-phosphate | cytosol | 5.3.1.9 | F924_RS15995 or WP_005105050.1 | -
Glucose-6-Phosphate Isomerase | D-Glucose 6-phosphate <=> D-Fructose 6-phosphate | cytosol | 5.3.1.9 | 1217667.3.2211_27.peg | -
Phosphoenolpyruvate Carboxykinase (GTP) | GTP + Oxaloacetate => CO2 + GDP + Phosphoenolpyruvate | cytosol | 4.1.1.32 | 1217667.3.1779_21.peg | -
Phosphofructokinase | ATP + D-Tagatose 6-phosphate => ADP + H+ + D-Tagatose 1,6-biphosphate | cytosol | 2.7.1.11 | (unknown gene and (F924_RS02255 or WP_004282140.1)) or WP_035342314.1 | -
Phosphoglucomutase | D-Glucose 1-phosphate <=> D-Glucose 6-phosphate | cytosol | 5.4.2.2, 5.4.2.5, 5.4.2.8 | - | -
alpha-D-Glucose 6-phosphate ketol-isomerase | D-Glucose 6-phosphate <=> beta-D-glucose 6-phosphate | cytosol | 5.3.1.9 | F924_RS15995 or WP_005105050.1 | -